One subsystem of Nmb_iTM560 (Fxe/biomodels), a genome-scale metabolic model of an organism or community that the file does not name: 239 reactions and 3 genes (part 1 of 2).
The model file names no subsystems; reactions are grouped by the subsystem or pathway that their identifiers have in BiGG, VMH, KEGG or MetaCyc, so a group may be only a fragment of its pathway.

- 3,4-Dihydroxyphenylacetaldehyde [extracellular space] ⇌ 3,4-Dihydroxyphenylacetaldehyde [periplasm]. Dihydroxyphenylacetaldehyde transport via diffusion (extracellular to periplasm), encoded by NMB1429 or NMB2039.
- 3 AMP C10H12N5O7P [extracellular space] ⇌ 3 AMP C10H12N5O7P [periplasm]. 3AMP transport via diffusion (extracellular to periplasm), encoded by NMB1429 or NMB2039.
- 3 CMP C9H12N3O8P [extracellular space] ⇌ 3 CMP C9H12N3O8P [periplasm]. 3CMP transport via diffusion (extracellular to periplasm), encoded by NMB1429 or NMB2039.
- L-alanine-D-glutamate-meso-2,6-diaminoheptanedioate [extracellular space] ⇌ L-alanine-D-glutamate-meso-2,6-diaminoheptanedioate [periplasm]. LalaDgluMdap (tripeptide) transport via diffusion (extracellular to periplasm), encoded by NMB1429 or NMB2039.
- 3 UMP C9H11N2O9P [extracellular space] ⇌ 3 UMP C9H11N2O9P [periplasm]. 3UMP transport via diffusion (extracellular to periplasm), encoded by NMB1429 or NMB2039.
- 4-Hydroxyphenylacetaldehyde [extracellular space] ⇌ 4-Hydroxyphenylacetaldehyde [periplasm]. 4-hydroxyphenylacetaldehyde transport via diffusion (extracellular to periplasm), encoded by NMB1429 or NMB2039.
- L-alanine-D-glutamate-meso-2,6-diaminoheptanedioate-D-alanine [extracellular space] ⇌ L-alanine-D-glutamate-meso-2,6-diaminoheptanedioate-D-alanine [periplasm]. LalaDgluMdapDala (pentapeptide) transport via diffusion (extracellular to periplasm), encoded by NMB1429 or NMB2039.
- 5-Dehydro-D-gluconate [extracellular space] ⇌ 5-Dehydro-D-gluconate [periplasm]. 5-Dehydro-D-gluconate transport via diffusion (extracellular to periplasm), encoded by NMB1429 or NMB2039.
- 4-Aminobutanoate [extracellular space] ⇌ 4-Aminobutanoate [periplasm]. 4-aminobutyrate transport via diffusion (extracellular to periplasm), encoded by NMB1429 or NMB2039.
- Acetoacetate [extracellular space] ⇌ Acetoacetate [periplasm]. Acetoacetate transport via diffusion (extracellular to periplasm), encoded by NMB1429 or NMB2039.
- Acetaldehyde [extracellular space] ⇌ Acetaldehyde [periplasm]. Acetaldehyde transport via diffusion (extracellular to periplasm), encoded by NMB1429 or NMB2039.
- N-Acetyl-D-galactosamine [extracellular space] ⇌ N-Acetyl-D-galactosamine [periplasm]. N-acetyl-D-galactosamine transport via diffusion (extracellular to periplasm), encoded by NMB1429 or NMB2039.
- N-Acetyl-D-glucosamine 1-phosphate [extracellular space] ⇌ N-Acetyl-D-glucosamine 1-phosphate [periplasm]. N-acetyl-D-glucosamine 1-phosphate transport via diffusion (extracellular to periplasm), encoded by NMB1429 or NMB2039.
- N-Acetyl-D-glucosamine [extracellular space] ⇌ N-Acetyl-D-glucosamine [periplasm]. N-Acetyl-D-glucosamine transport via diffusion (extracellular to periplasm), encoded by NMB1429 or NMB2039.
- N-Acetyl-D-mannosamine [extracellular space] ⇌ N-Acetyl-D-mannosamine [periplasm]. N-acetyl-D-mannosamine transport via diffusion (extracellular to periplasm), encoded by NMB1429 or NMB2039.
- N-Acetylmuramate [extracellular space] ⇌ N-Acetylmuramate [periplasm]. N-acetylmuramate transport via diffusion (extracellular to periplasm), encoded by NMB1429 or NMB2039.
- O-Acetyl-L-serine [extracellular space] ⇌ O-Acetyl-L-serine [periplasm]. O-Acetyl-L-serine transport via diffusion (extracellular to periplasm), encoded by NMB1429 or NMB2039.
- Acetate [extracellular space] ⇌ Acetate [periplasm]. Acetate transport via diffusion (extracellular to periplasm), encoded by NMB1429 or NMB2039.
- Adenine [extracellular space] ⇌ Adenine [periplasm]. Adenine transport via diffusion (extracellular to periplasm), encoded by NMB1429 or NMB2039.
- Agmatine [extracellular space] ⇌ Agmatine [periplasm]. Agmatine transport via diffusion (extracellular to periplasm), encoded by NMB1429 or NMB2039.
- 2-Oxoglutarate [extracellular space] ⇌ 2-Oxoglutarate [periplasm]. Alpha-ketoglutarate transport via diffusion (extracellular to periplasm), encoded by NMB1429 or NMB2039.
- D-Alanyl-D-alanine [extracellular space] ⇌ D-Alanyl-D-alanine [periplasm]. D-alanyl-D-alanine (DalaDala) transport via diffusion (extracellular to periplasm), encoded by NMB1429 or NMB2039.
- L-Alanine [extracellular space] ⇌ L-Alanine [periplasm]. L-alanine transport via diffusion (extracellular to periplasm), encoded by NMB1429 or NMB2039.
- D-Allose [extracellular space] ⇌ D-Allose [periplasm]. Allose transport via diffusion (extracellular to periplasm), encoded by NMB1429 or NMB2039.
- Allantoin [extracellular space] ⇌ Allantoin [periplasm]. Allantoin transport via diffusion (extracellular to periplasm), encoded by NMB1429 or NMB2039.
- AMP C10H12N5O7P [extracellular space] ⇌ AMP C10H12N5O7P [periplasm]. AMP transport via diffusion (extracellular to periplasm), encoded by NMB1429 or NMB2039.
- N-Acetyl-D-glucosamine(anhydrous)N-Acetylmuramic acid [extracellular space] ⇌ N-Acetyl-D-glucosamine(anhydrous)N-Acetylmuramic acid [periplasm]. GlcNAc-anhMurNAc transport via diffusion (extracellular to periplasm), encoded by NMB1429 or NMB2039.
- L-Arabinose [extracellular space] ⇌ L-Arabinose [periplasm]. L-arabinose transport via diffusion (extracellular to periplasm), encoded by NMB1429 or NMB2039.
- L-Arginine [extracellular space] ⇌ L-Arginine [periplasm]. L-arginine transport via diffusion (extracellular to periplasm), encoded by NMB1429 or NMB2039.
- L-Ascorbate [extracellular space] ⇌ L-Ascorbate [periplasm]. L-ascorbate transport via diffusion (extracellular to periplasm), encoded by NMB1429 or NMB2039.
- L-Asparagine [extracellular space] ⇌ L-Asparagine [periplasm]. L-asparagine transport via diffusion (extracellular to periplasm), encoded by NMB1429 or NMB2039.
- Arsenite [extracellular space] ⇌ Arsenite [periplasm]. Arsenite transport via diffusion (extracellular to periplasm), encoded by NMB1429 or NMB2039.
- L-Aspartate [extracellular space] ⇌ L-Aspartate [periplasm]. L-aspartate transport via diffusion (extracellular to periplasm), encoded by NMB1429 or NMB2039.
- Beta-Alanine [extracellular space] ⇌ Beta-Alanine [periplasm]. Beta-alanine transport via diffusion (extracellular to periplasm), encoded by NMB1429 or NMB2039.
- Butanesulfonate [extracellular space] ⇌ Butanesulfonate [periplasm]. Butanesulfonate transport via diffusion (extracellular to periplasm), encoded by NMB1429 or NMB2039.
- Butyrate (n-C4:0) [extracellular space] ⇌ Butyrate (n-C4:0) [periplasm]. Butyrate transport via diffusion (extracellular to periplasm), encoded by NMB1429 or NMB2039.
- ca2 [extracellular space] ⇌ ca2 [periplasm]. Calcium (Ca+2) transport via diffusion (extracellular to periplasm) (EC 3.6.3.8), encoded by NMB1429 or NMB2039.
- Cadmium [extracellular space] ⇌ Cadmium [periplasm]. Cadmium (Cd+2) transport via diffusion (extracellular to periplasm), encoded by NMB1429 or NMB2039.
- Cys Gly C5H10N2O3S [extracellular space] ⇌ Cys Gly C5H10N2O3S [periplasm]. L-Cysteinylglycine transport via diffusion (extracellular to periplasm), encoded by NMB1429 or NMB2039.
- Choline C5H14NO [extracellular space] ⇌ Choline C5H14NO [periplasm]. Choline transport via diffusion (extracellular to periplasm), encoded by NMB1429 or NMB2039.
- Citrate [extracellular space] ⇌ Citrate [periplasm]. Citrate transport via diffusion (extracellular to periplasm), encoded by NMB1429 or NMB2039.
- Chloride [extracellular space] ⇌ Chloride [periplasm]. Chloride (Cl-1) transport via diffusion (extracellular to periplasm), encoded by NMB1429 or NMB2039.
- CMP C9H12N3O8P [extracellular space] ⇌ CMP C9H12N3O8P [periplasm]. CMP transport via diffusion (extracellular to periplasm), encoded by NMB1429 or NMB2039.
- CO2 [extracellular space] ⇌ CO2 [periplasm]. CO2 transport via diffusion (extracellular to periplasm), encoded by NMB1429 or NMB2039.
- Co2+ [extracellular space] ⇌ Co2+ [periplasm]. Cobalt (Co+2) transport via diffusion (extracellular to periplasm), encoded by NMB1429 or NMB2039.
- L-Carnitine [extracellular space] ⇌ L-Carnitine [periplasm]. L-carnitine transport via diffusion (extracellular to periplasm), encoded by NMB1429 or NMB2039.
- Cytosine [extracellular space] ⇌ Cytosine [periplasm]. Cytosine transport via diffusion (extracellular to periplasm), encoded by NMB1429 or NMB2039.
- cu2 [extracellular space] ⇌ cu2 [periplasm]. Copper (Cu+2) transport via diffusion (extracellular to periplasm), encoded by NMB1429 or NMB2039.
- Cu+ [extracellular space] ⇌ Cu+ [periplasm]. Copper (Cu+1) transport via diffusion (extracellular to periplasm), encoded by NMB1429 or NMB2039.
- Hydrogen cyanide [extracellular space] ⇌ Hydrogen cyanide [periplasm]. Cyanide transport via diffusion (extracellular to periplasm), encoded by NMB1429 or NMB2039.
- Cyanate [extracellular space] ⇌ Cyanate [periplasm]. Cyanate transport via diffusion (extracellular to periplasm), encoded by NMB1429 or NMB2039.
- D-Cysteine [extracellular space] ⇌ D-Cysteine [periplasm]. D-cysteine transport via diffusion (extracellular to periplasm), encoded by NMB1429 or NMB2039.
- L-Cysteine [extracellular space] ⇌ L-Cysteine [periplasm]. L-cysteine transport via diffusion (extracellular to periplasm), encoded by NMB1429 or NMB2039.
- Cytidine [extracellular space] ⇌ Cytidine [periplasm]. Cytidine transport via diffusion (extracellular to periplasm), encoded by NMB1429 or NMB2039.
- D-Lactate [extracellular space] ⇌ D-Lactate [periplasm]. D-lactate transport via diffusion (extracellular to periplasm), encoded by NMB1429 or NMB2039.
- D-Alanine [extracellular space] ⇌ D-Alanine [periplasm]. D-Alanine transport via diffusion (extracellular to periplasm), encoded by NMB1429 or NMB2039.
- DAMP C10H12N5O6P [extracellular space] ⇌ DAMP C10H12N5O6P [periplasm]. DAMP transport via diffusion (extracellular to periplasm), encoded by NMB1429 or NMB2039.
- 1,5-Diaminopentane [extracellular space] ⇌ 1,5-Diaminopentane [periplasm]. 1,5-Diaminopentane transport via diffusion (extracellular to periplasm), encoded by NMB1429 or NMB2039.
- Decanoate (n-C10:0) [extracellular space] ⇌ Decanoate (n-C10:0) [periplasm]. Decanoate transport via diffusion (extracellular to periplasm), encoded by NMB1429 or NMB2039.
- DCMP C9H12N3O7P [extracellular space] ⇌ DCMP C9H12N3O7P [periplasm]. DCMP transport via diffusion (extracellular to periplasm), encoded by NMB1429 or NMB2039.
- 2-Dehydro-3-deoxy-D-gluconate [extracellular space] ⇌ 2-Dehydro-3-deoxy-D-gluconate [periplasm]. 2-dehydro-3-deoxy-D-gluconate transport via diffusion (extracellular to periplasm), encoded by NMB1429 or NMB2039.
- DGMP C10H12N5O7P [extracellular space] ⇌ DGMP C10H12N5O7P [periplasm]. DGMP transport via diffusion (extracellular to periplasm), encoded by NMB1429 or NMB2039.
- Deoxyguanosine [extracellular space] ⇌ Deoxyguanosine [periplasm]. Deoxyguanosine transport via diffusion (extracellular to periplasm), encoded by NMB1429 or NMB2039.
- Dihydroxyacetone [extracellular space] ⇌ Dihydroxyacetone [periplasm]. Dihydroxyacetone transport via diffusion (extracellular to periplasm), encoded by NMB1429 or NMB2039.
- DIMP C10H12N4O7P [extracellular space] ⇌ DIMP C10H12N4O7P [periplasm]. DIMP transport via diffusion (extracellular to periplasm), encoded by NMB1429 or NMB2039.
- Deoxyinosine [extracellular space] ⇌ Deoxyinosine [periplasm]. Deoxyinosine transport via diffusion (extracellular to periplasm), encoded by NMB1429 or NMB2039.
- Dimethyl sulfoxide [extracellular space] ⇌ Dimethyl sulfoxide [periplasm]. Dimethyl sulfoxide transport via diffusion (extracellular to periplasm), encoded by NMB1429 or NMB2039.
- Dimethyl sulfide [extracellular space] ⇌ Dimethyl sulfide [periplasm]. Dimethyl sulfide transport via diffusion (extracellular to periplasm), encoded by NMB1429 or NMB2039.
- Dopamine [extracellular space] ⇌ Dopamine [periplasm]. Dopamine transport via diffusion (extracellular to periplasm), encoded by NMB1429 or NMB2039.
- D-Serine [extracellular space] ⇌ D-Serine [periplasm]. D-serine transport via diffusion (extracellular to periplasm), encoded by NMB1429 or NMB2039.
- DTMP C10H13N2O8P [extracellular space] ⇌ DTMP C10H13N2O8P [periplasm]. DTMP transport via diffusion (extracellular to periplasm), encoded by NMB1429 or NMB2039.
- DUMP C9H11N2O8P [extracellular space] ⇌ DUMP C9H11N2O8P [periplasm]. DUMP transport via diffusion (extracellular to periplasm), encoded by NMB1429 or NMB2039.
- Ethanolamine [extracellular space] ⇌ Ethanolamine [periplasm]. Ethanolamine transport via diffusion (extracellular), encoded by NMB1429 or NMB2039.
- Ethanesulfonate [extracellular space] ⇌ Ethanesulfonate [periplasm]. Ethanesulfonate transport via diffusion (extracellular to periplasm), encoded by NMB1429 or NMB2039.
- Ethanol [extracellular space] ⇌ Ethanol [periplasm]. Ethanol transport via diffusion (extracellular to periplasm), encoded by NMB1429 or NMB2039.
- D-Fructose 6-phosphate [extracellular space] ⇌ D-Fructose 6-phosphate [periplasm]. Fructose 6-phosphate transport via diffusion (extracellular to periplasm), encoded by NMB1429 or NMB2039.
- Formaldehyde [extracellular space] ⇌ Formaldehyde [periplasm]. Formaldehyde transport via diffusion (extracellular to periplasm), encoded by NMB1429 or NMB2039.
- Fe2+ [extracellular space] ⇌ Fe2+ [periplasm]. Iron (II) transport via diffusion (extracellular to periplasm), encoded by NMB1429 or NMB2039.
- Iron (Fe3+) [extracellular space] ⇌ Iron (Fe3+) [periplasm]. Iron (III) transport via diffusion (extracellular to periplasm), encoded by NMB1429 or NMB2039.
- Formate [extracellular space] ⇌ Formate [periplasm]. Formate transport via diffusion (extracellular to periplasm), encoded by NMB1429 or NMB2039.
- Fructoselysine [extracellular space] ⇌ Fructoselysine [periplasm]. Fructoselysine transporter via diffusion (extracellular), encoded by NMB1429 or NMB2039.
- D-Fructose [extracellular space] ⇌ D-Fructose [periplasm]. D-fructose transport via diffusion (extracellular to periplasm), encoded by NMB1429 or NMB2039.
- D-Fructuronate [extracellular space] ⇌ D-Fructuronate [periplasm]. D-fructuronate transport via diffusion (extracellular), encoded by NMB1429 or NMB2039.
- L-Fucose [extracellular space] ⇌ L-Fucose [periplasm]. L-fucose transport via diffusion (extracellular to periplasm), encoded by NMB1429 or NMB2039.
- Fumarate [extracellular space] ⇌ Fumarate [periplasm]. Fumarate transport via diffusion (extracellular to periplasm), encoded by NMB1429 or NMB2039.
- D-Glucose 1-phosphate [extracellular space] ⇌ D-Glucose 1-phosphate [periplasm]. D-glucose 1-phosphate transport via diffusion, encoded by NMB1429 or NMB2039.
- Sn-Glycero-3-phosphocholine [extracellular space] ⇌ Sn-Glycero-3-phosphocholine [periplasm]. Glycero-3-phosphocholine transport via diffusion (extracellular to periplasm), encoded by NMB1429 or NMB2039.
- Sn-Glycero-3-phosphoethanolamine [extracellular space] ⇌ Sn-Glycero-3-phosphoethanolamine [periplasm]. Glycero-3-phosphoethanolamine transport via diffusion (extracellular to periplasm), encoded by NMB1429 or NMB2039.
- Glycerophosphoglycerol [extracellular space] ⇌ Glycerophosphoglycerol [periplasm]. Glycerophoglycerol transport via diffusion (extracellular to periplasm), encoded by NMB1429 or NMB2039.
- Sn-Glycero-3-phospho-1-inositol [extracellular space] ⇌ Sn-Glycero-3-phospho-1-inositol [periplasm]. Glycero-3-phospho-1-inositol transport via diffusion (extracellular to periplasm), encoded by NMB1429 or NMB2039.
- Glycerophosphoserine [extracellular space] ⇌ Glycerophosphoserine [periplasm]. Glycerophosphserine transport via diffusion (extracellular to periplasm), encoded by NMB1429 or NMB2039.
- D-Glucose 6-phosphate [extracellular space] ⇌ D-Glucose 6-phosphate [periplasm]. Glucose 6-phosphate transport via diffusion (extracellular to periplasm), encoded by NMB1429 or NMB2039.
- Alpha-D-Galactose 1-phosphate [extracellular space] ⇌ Alpha-D-Galactose 1-phosphate [periplasm]. D-galactose 1-phosphate transport via diffusion (extracellular to periplasm), encoded by NMB1429 or NMB2039.
- Beta D-Galactose [extracellular space] ⇌ Beta D-Galactose [periplasm]. Beta D-galactose transport via diffusion (extracellular to periplasm), encoded by NMB1429 or NMB2039.
- L-Galactonate [extracellular space] ⇌ L-Galactonate [periplasm]. L-galactonate transport via diffusion (extracellular to periplasm), encoded by NMB1429 or NMB2039.
- D-Galactonate [extracellular space] ⇌ D-Galactonate [periplasm]. D-galactonate transport via diffusion (extracellular to periplasm), encoded by NMB1429 or NMB2039.
- D-Galactarate [extracellular space] ⇌ D-Galactarate [periplasm]. D-galactarte transport via diffusion (extracellular to periplasm), encoded by NMB1429 or NMB2039.
- D-Galactose [extracellular space] ⇌ D-Galactose [periplasm]. D-galactose transport via diffusion (extracellular to periplasm), encoded by NMB1429 or NMB2039.
- Galactitol [extracellular space] ⇌ Galactitol [periplasm]. Galactitol transport via diffusion (extracellular to periplasm), encoded by NMB1429 or NMB2039.
- D-Galacturonate [extracellular space] ⇌ D-Galacturonate [periplasm]. D-galacturonate transport via diffusion (extracellular to periplasm), encoded by NMB1429 or NMB2039.
- D-Glucosamine 6-phosphate [extracellular space] ⇌ D-Glucosamine 6-phosphate [periplasm]. D-glucosamine 6-phosphate transport via diffusion (extracellular to periplasm), encoded by NMB1429 or NMB2039.
- D-Glucosamine [extracellular space] ⇌ D-Glucosamine [periplasm]. D-glucosamine transport via diffusion (extracellular to periplasm), encoded by NMB1429 or NMB2039.
- Gamma-butyrobetaine [extracellular space] ⇌ Gamma-butyrobetaine [periplasm]. Gamma-butyrobetaine transport via diffusion (extracellular to periplasm), encoded by NMB1429 or NMB2039.
- GDP C10H12N5O11P2 [extracellular space] ⇌ GDP C10H12N5O11P2 [periplasm]. GDP transport via diffusion (extracellular to periplasm), encoded by NMB1429 or NMB2039.
- D-Gluconate [extracellular space] ⇌ D-Gluconate [periplasm]. D-gluconate transport via diffusion (extracellular to periplasm), encoded by NMB1429 or NMB2039.
- D-Glucarate [extracellular space] ⇌ D-Glucarate [periplasm]. D-glucarate transport via diffusion (extracellular to periplasm), encoded by NMB1429 or NMB2039.
- D-Glucose [extracellular space] ⇌ D-Glucose [periplasm]. Glucose transport via diffusion (extracellular to periplasm), encoded by NMB1429 or NMB2039.
- D-Glucuronate 1-phosphate [extracellular space] ⇌ D-Glucuronate 1-phosphate [periplasm]. D-glucuronate 1-phosphate transport via diffusion (extracellular to periplasm), encoded by NMB1429 or NMB2039.
- D-Glucuronate [extracellular space] ⇌ D-Glucuronate [periplasm]. D-glucuronat transport via diffusion (extracellular to periplasm), encoded by NMB1429 or NMB2039.
- L-Glutamine [extracellular space] ⇌ L-Glutamine [periplasm]. L-glutamine transport via diffusion (extracellular to periplasm), encoded by NMB1429 or NMB2039.
- L-Glutamate [extracellular space] ⇌ L-Glutamate [periplasm]. L-glutamate transport via diffusion (extracellular to periplasm), encoded by NMB1429 or NMB2039.
- D-Glyceraldehyde [extracellular space] ⇌ D-Glyceraldehyde [periplasm]. Glyceraldehyde transport via diffusion (extracellular to periplasm), encoded by NMB1429 or NMB2039.
- Glycine betaine [extracellular space] ⇌ Glycine betaine [periplasm]. Glycine betaine transport via diffusion (extracellular to periplasm), encoded by NMB1429 or NMB2039.
- Glycerol 2-phosphate [extracellular space] ⇌ Glycerol 2-phosphate [periplasm]. Glycerol-2-phosphate transport via diffusion (extracellular to periplasm), encoded by NMB1429 or NMB2039.
- Glycerol 3-phosphate [extracellular space] ⇌ Glycerol 3-phosphate [periplasm]. Glycerol-3-phosphate transport via diffusion (extracellular to periplasm), encoded by NMB1429 or NMB2039.
- glyc_R [extracellular space] ⇌ glyc_R [periplasm]. D-glycerate transport via diffusion (extracellular to periplasm), encoded by NMB1429 or NMB2039.
- Glycolate C2H3O3 [extracellular space] ⇌ Glycolate C2H3O3 [periplasm]. Glycolate transport via diffusion (extracellular to periplasm), encoded by NMB1429 or NMB2039.

Subsystem: Transport, Outer Membrane Porin